Tryptophan metabolism in Verrucomicrobiales bacterium
Subsystem of 2026801.0 (lanl/friendlyNets), a genome-scale metabolic model of Verrucomicrobiales bacterium. It holds 3 reactions and 2 genes.
The model file names no subsystems; reactions are grouped by the subsystem or pathway that their identifiers have in BiGG, VMH, KEGG or MetaCyc, so a group may be only a fragment of its pathway.

1. N-Formyl-L-kynurenine amidohydrolase, EC 3.5.1.9
   N-Formylkynurenine + H2O <=> L-Kynurenine + Formate + H+  (cytosol)
   Genes: HBJ84016.1

2. Indole-3-acetamide amidohydrolase, EC 3.5.1.4
   Indole-3-acetamide + H2O => Indoleacetate + NH3  (cytosol)
   Genes: HBJ88226.1

3. rxn02989
   2-Amino-3-carboxymuconate semialdehyde => H2O + Quinolinate  (cytosol)

Genes: HBJ84016.1, HBJ88226.1